glycolysis II (from fructose 6-phosphate) in an organism or community that the file does not name
Subsystem of BPE_RA11 (Devlin-Moyer/macaw), a genome-scale metabolic model of an organism or community that the file does not name. It holds 8 reactions and 9 genes.

1. triosephosphate isomerase;triose-phosphate isomerase;D-glyceraldehyde-3-phosphate aldose-ketose-isomerase;triose phosphate isomerase (TRIOSEPISOMERIZATION-RXN), EC 5.3.1.1
   D-glyceraldehyde 3-phosphate <=> glycerone phosphate  (system)
   Genes: BP0801

2. enolase;phosphoglycerate enolase;phosphopyruvate hydratase (2PGADEHYDRAT-RXN), EC 4.2.1.11
   2-phospho-D-glycerate <=> phosphoenolpyruvate + H2O  (system)
   Genes: BP2386

3. pyruvate kinase (PEPDEPHOS-RXN), EC 2.7.1.40
   ADP + phosphoenolpyruvate + H+ => ATP + pyruvate  (system)
   Genes: BP3333

4. pyruvate, water dikinase;phosphoenolpyruvate synthetase (PEPSYNTH-RXN), EC 2.7.9.2
   ATP + pyruvate + H2O => AMP + phosphoenolpyruvate + 2 H+ + phosphate  (system)
   Genes: BP1436 or BP1502

5. fructose 1,6-bisphosphatase;fructose-1,6-bisphosphatase;fructose-1,6-biphosphate phosphatase (F16BDEPHOS-RXN), EC 3.1.3.11
   fructose 1,6-bisphosphate + H2O => beta-D-fructofuranose 6-phosphate + phosphate  (system)
   Genes: BP0868

6. glyceraldehyde-3-phosphate dehydrogenase;glyceraldehyde 3-phosphate dehydrogenase;NAD+-dependent glyceraldehyde-3-phosphate dehydrogenase;NAD-dependent glyceraldehyde-3-phosphate dehydrogenase (GAPOXNPHOSPHN-RXN), EC 1.2.1.12
   D-glyceraldehyde 3-phosphate + NAD+ + phosphate <=> 3-phospho-D-glyceroyl-phosphate + NADH + H+  (system)
   Genes: BP1000

7. phosphoglycerate kinase;3-phosphoglycerate kinase (PHOSGLYPHOS-RXN), EC 2.7.2.3
   ATP + 3-phospho-D-glycerate <=> ADP + 3-phospho-D-glyceroyl-phosphate  (system)
   Genes: BP0801 or BP1001

8. 2,3-bisphosphoglycerate-dependent phosphoglycerate mutase (RXN-15513), EC 5.4.2.11
   2-phospho-D-glycerate <=> 3-phospho-D-glycerate  (system)
   Genes: BP0607

Genes: BP0801, BP1001, BP1436, BP1502, BP2386, BP0868, BP3333, BP1000, BP0607